One subsystem of P1_A12 (Mvgnu/glyclact), a genome-scale metabolic model of an organism or community that the file does not name: 3 reactions and 3 genes.
The model file names no subsystems; reactions are grouped by the subsystem or pathway that their identifiers have in BiGG, VMH, KEGG or MetaCyc, so a group may be only a fragment of its pathway.

1. D Galactosamine transport via PEPPyr  periplasm
   D Galactosamine C6H13NO5 [periplasm] + Phosphoenolpyruvate [cytosol] → D Galactosamine 6 phosphate C6H14NO8P [cytosol] + Pyruvate [cytosol]
   Genes: NNCKHBMJ_03370

2. N Acetyl D Galactosamine 6 phosphate isomerase, EC 5.3.1.-
   D Galactosamine 6 phosphate C6H14NO8P + H2O → Ammonium + D-Tagatose 6-phosphate  (cytosol)
   Genes: NNCKHBMJ_03692

3. Raffinose hydrolase, EC 3.2.1.26
   H2O + Raffinose → D-Fructose + Melibiose  (periplasm)
   Genes: NNCKHBMJ_00981

Subsystem: Alternate Carbon source